SRR9220455.asm1 (Gibbons-Lab/2021_microbiome_course_data): Tyrosine, Tryptophan, and Phenylalanine Metabolism
Organism: an organism or community that the file does not name
24 reactions and 36 genes.
The model file names no subsystems; reactions are grouped by the subsystem or pathway that their identifiers have in BiGG, VMH, KEGG or MetaCyc, so a group may be only a fragment of its pathway.

1. 3-deoxy-D-arabino-heptulosonate 7-phosphate synthetase, EC 2.5.1.54
   D-Erythrose 4-phosphate + H2O + Phosphoenolpyruvate → 2-Dehydro-3-deoxy-D-arabino-heptonate 7-phosphate + Phosphate  (cytosol)
   Genes: k141_27_154 or k141_28_265 or k141_48_8
   Rhea 14717, 14718; KEGG R01826; MetaNetX MNXR97218

2. 3-dehydroquinate synthase, EC 4.2.3.4
   2-Dehydro-3-deoxy-D-arabino-heptonate 7-phosphate → 3-Dehydroquinate + Phosphate  (cytosol)
   Genes: k141_124_41 or k141_34_150
   Rhea 21968, 21969; KEGG R03083; MetaNetX MNXR97447

3. 3-dehydroquinate dehydratase, irreversible, EC 4.2.1.10
   3-Dehydroquinate → 3-Dehydroshikimate + H2O  (cytosol)
   Genes: k141_124_41 or k141_28_277 or k141_48_1
   Rhea 21096, 21097; KEGG R03084; MetaNetX MNXR97449

4. Shikimate dehydrogenase, EC 1.1.1.25, 1.1.1.282
   3-Dehydroshikimate + H+ + NADPH ⇌ NADP+ + Shikimate  (cytosol)
   Genes: k141_124_41 or k141_23_45 or k141_28_278
   Rhea 17737, 17738; KEGG R02413; MetaNetX MNXR104378

5. Shikimate kinase, EC 2.7.1.71
   ATP + Shikimate → ADP + H+ + Shikimate 5-phosphate  (cytosol)
   Genes: k141_122_161 or k141_124_41 or k141_34_149 or k141_34_150
   Rhea 13121, 13122; KEGG R02412; MetaNetX MNXR104379

6. 3-phosphoshikimate 1-carboxyvinyltransferase, EC 2.5.1.19
   Phosphoenolpyruvate + Shikimate 5-phosphate ⇌ 5-O-(1-Carboxyvinyl)-3-phosphoshikimate + Phosphate  (cytosol)
   Genes: k141_124_41
   Rhea 21256, 21257; KEGG R03460; MetaNetX MNXR103226

7. Chorismate synthase, EC 4.2.3.5
   5-O-(1-Carboxyvinyl)-3-phosphoshikimate → Chorismate + Phosphate  (cytosol)
   Genes: k141_102_79
   Rhea 21020, 21021; KEGG R01714; MetaNetX MNXR96709

8. Anthranilate synthase, EC 4.1.3.27
   Chorismate + L-Glutamine → Anthranilate + L-Glutamate + H+ + Pyruvate  (cytosol)
   Genes: k141_22_98 or k141_22_99 or k141_34_173 or (k141_17_221 and k141_22_99) or (k141_22_98 and k141_22_99) or (k141_22_99 and k141_34_173) or (k141_28_160 and k141_34_173)
   Rhea 21732, 21733; KEGG R00986; MetaNetX MNXR95843

9. Anthranilate phosphoribosyltransferase, EC 2.4.2.18
   Anthranilate + 5-Phospho-alpha-D-ribose 1-diphosphate → Diphosphate + N-(5-Phospho-D-ribosyl)anthranilate  (cytosol)
   Genes: k141_22_98 or k141_22_99
   Rhea 11768, 11769; KEGG R01073; MetaNetX MNXR95842

10. Phosphoribosylanthranilate isomerase (irreversible), EC 5.3.1.24
   N-(5-Phospho-D-ribosyl)anthranilate → 1-(2-Carboxyphenylamino)-1-deoxy-D-ribulose 5-phosphate  (cytosol)
   Genes: k141_17_220 or k141_22_97
   Rhea 21540, 21541; KEGG R03509; MetaNetX MNXR103156

11. Indole-3-glycerol-phosphate synthase, EC 4.1.1.48
   1-(2-Carboxyphenylamino)-1-deoxy-D-ribulose 5-phosphate + H+ → C'-(3-Indolyl)-glycerol 3-phosphate + CO2 + H2O  (cytosol)
   Genes: k141_22_97 or k141_34_173
   Rhea 23476, 23477; KEGG R03508; MetaNetX MNXR100814

12. Tryptophan synthase (indoleglycerol phosphate), EC 4.2.1.20
   C'-(3-Indolyl)-glycerol 3-phosphate + L-Serine → Glyceraldehyde 3-phosphate + H2O + L-Tryptophan  (cytosol)
   Genes: k141_22_95 or k141_22_96 or (k141_22_95 and k141_22_96)
   Rhea 10532, 10533; KEGG R02722; MetaNetX MNXR104343

13. Tryptophanase (L-tryptophan), EC 4.1.99.1
   H2O + L-Tryptophan ⇌ Indole + Ammonium + Pyruvate  (cytosol)
   Genes: k141_79_48
   Rhea 19553, 19554; KEGG R00673; MetaNetX MNXR104941

14. Tryptophan synthase (indole), EC 4.2.1.122, 4.2.1.20
   Indole + L-Serine → H2O + L-Tryptophan  (cytosol)
   Genes: k141_22_96 or (k141_22_95 and k141_22_96)
   Rhea 26434, 26435; KEGG R00674; MetaNetX MNXR104946

15. Tryptophan synthase (indoleglycerol phosphate), EC 4.1.2.8, 4.2.1.20
   C'-(3-Indolyl)-glycerol 3-phosphate → Glyceraldehyde 3-phosphate + Indole  (cytosol)
   Genes: k141_22_95 or k141_22_96 or (k141_22_95 and k141_22_96)
   Rhea 14081, 14082; KEGG R02340; MetaNetX MNXR99889

16. Phenylalanine transaminase, EC 2.6.1.1, 2.6.1.5, 2.6.1.57, 2.6.1.9
   2-Oxoglutarate + L-Phenylalanine ⇌ L-Glutamate + Phenylpyruvate  (cytosol)
   Genes: k141_102_115 or k141_102_40 or k141_103_8 or k141_124_61 or k141_17_223 or k141_27_20 or k141_28_348 or k141_29_27 or k141_33_48 or k141_89_103 or k141_98_27
   Rhea 25152, 25153; KEGG R00694; MetaNetX MNXR126234

17. Tyrosine transaminase, EC 2.6.1.1, 2.6.1.5, 2.6.1.57, 2.6.1.9
   2-Oxoglutarate + L-Tyrosine ⇌ 3-(4-Hydroxyphenyl)pyruvate + L-Glutamate  (cytosol)
   Genes: k141_102_115 or k141_102_40 or k141_103_8 or k141_124_61 or k141_17_223 or k141_27_20 or k141_28_348 or k141_29_27 or k141_33_48 or k141_98_27
   Rhea 15093, 15094; KEGG R00734; MetaNetX MNXR105000

18. Tyrosine transaminase  irreversible, EC 2.6.1.1, 2.6.1.5, 2.6.1.57, 2.6.1.9
   3-(4-Hydroxyphenyl)pyruvate + L-Glutamate → 2-Oxoglutarate + L-Tyrosine  (cytosol)
   Genes: k141_102_40 or k141_33_48 or k141_89_103
   Rhea 15093, 15094; KEGG R00734; MetaNetX MNXR105000

19. Chorismate mutase, EC 5.4.99.5
   Chorismate → Prephenate  (cytosol)
   Genes: k141_48_6 or k141_48_7
   Rhea 13897, 13898; KEGG R01715; MetaNetX MNXR96708

20. Prephenate dehydrogenase, EC 1.3.1.12
   NAD+ + Prephenate → 3-(4-Hydroxyphenyl)pyruvate + CO2 + NADH  (cytosol)
   Genes: k141_48_7
   Rhea 13869, 13870; KEGG R01728; MetaNetX MNXR103121

21. Prephenate dehydratase, EC 4.2.1.51, 4.2.1.91
   H+ + Prephenate → CO2 + H2O + Phenylpyruvate  (cytosol)
   Genes: k141_48_6
   Rhea 21648, 21649; KEGG R01373; MetaNetX MNXR126086

22. Quinate dehydrogenase, EC 1.1.1.24, 1.1.1.282
   NAD+ + Quinate → 3-Dehydroquinate + H+ + NADH  (cytosol)
   Genes: k141_28_278
   Rhea 22364, 22365; KEGG R01872; MetaNetX MNXR103398

23. Quinate dehydrogenase (NADP)
   NADP+ + Quinate → 3-Dehydroquinate + H+ + NADPH  (cytosol)
   Genes: k141_28_278

24. Phospho-L-tyrosine phosphatase (periplasmic)
   H2O + Phosphotyrosine → Phosphate + L-Tyrosine  (periplasm)
   Genes: k141_33_50
   Rhea 30863, 30864; MetaNetX MNXR104998